glutathione-peroxide redox reactions in Ectocarpus
Subsystem of 16bestgem Ectocarpus sp7, a genome-scale metabolic model of Ectocarpus. It holds 3 reactions and 36 genes.

1. PHGPX (1.11.1.12-RXN)
   2 glutathione + a hydroperoxy-fatty-acyl-[lipid] => glutathione disulfide + a hydroxy-fatty-acyl-[lipid] + H2O  (cytosol)
   Genes: (Ec_08_001740_1) or (Ec_14_004400_1) or (Ec_08_001740_1 and Ec_14_004400_1) or (Ec_09_004680_1 and Ec_09_004680_2)

2. glutathione:NADP+ oxidoreductase (GLUTATHIONE-REDUCT-NADPH-RXN)
   glutathione disulfide + NADPH + H+ => 2 glutathione + NADP+  (cytosol)
   Genes: (Ec_11_001110_1 and Ec_00_010830_1) or (Ec_24_001330_1) or (Ec_00_010830_1) or (Ec_11_001110_1 and Ec_24_001330_1 and Ec_00_010830_1) or (Ec_11_001110_1)

3. Glutathione:hydrogen-peroxide oxidoreductase (GLUTATHIONE-PEROXIDASE-RXN)
   2 glutathione + hydrogen peroxide => glutathione disulfide + 2 H2O  (cytosol)
   Genes: (Ec_09_004680_1 and Ec_09_004680_2) or (Ec_08_001740_1 and Ec_14_004400_1) or (Ec_00_006580_1) or (Ec_21_003380_1) or (Ec_05_005450_1 and Ec_05_005460_1) or (Ec_11_004010_1) or (Ec_25_002640_1) or (Ec_14_004400_1) or (Ec_25_002640_1 and Ec_25_002980_1) or (Ec_11_002590_1) or (Ec_08_001740_1) or (Ec_02_000430_1) or (Ec_05_004290_1) or (Ec_18_001805_1) or (Ec_00_008370_1 and Ec_13_002370_1 and Ec_00_008870_1 and Ec_13_002360_1 and Ec_00_008890_1 and Ec_00_008380_1 and Ec_00_008360_1) or (Ec_27_000390_2 and Ec_27_000390_4 and Ec_27_000390_1 and Ec_27_000400_1 and Ec_27_000390_3) or (Ec_06_008030_1 and Ec_13_000340_1) or (Ec_00_000320_1) or (Ec_20_003920_1) or (Ec_04_005220_2) or (Ec_25_002980_1) or (Ec_10_002390_1)

Genes: Ec_08_001740_1, Ec_14_004400_1, Ec_09_004680_1, Ec_09_004680_2, Ec_00_006580_1, Ec_21_003380_1, Ec_05_005450_1, Ec_05_005460_1, Ec_11_004010_1, Ec_25_002640_1, Ec_25_002980_1, Ec_11_002590_1, Ec_02_000430_1, Ec_05_004290_1, Ec_18_001805_1, Ec_00_008370_1, Ec_13_002370_1, Ec_00_008870_1, Ec_13_002360_1, Ec_00_008890_1, Ec_00_008380_1, Ec_00_008360_1, Ec_27_000390_2, Ec_27_000390_4, Ec_27_000390_1, Ec_27_000400_1, Ec_27_000390_3, Ec_06_008030_1, Ec_13_000340_1, Ec_00_000320_1, Ec_20_003920_1, Ec_04_005220_2, Ec_10_002390_1, Ec_11_001110_1, Ec_00_010830_1, Ec_24_001330_1